Pathway: Carbon metabolism - Paenibacillus sp. FSL R5-0912
KEGG pathway paeq01200
Organism: Paenibacillus sp. FSL R5-0912 (Prokaryotes > Bacteria > Bacilli > Paenibacillus)
The steps and any description are KEGG's general ones. This genome's genes are matched to them by orthology.
Class: Pathway map

Carbon metabolism is the most basic aspect of life. This map presents an overall view of central carbon metabolism, where the number of carbons is shown for each compound denoted by a circle, excluding a cofactor (CoA, CoM, THF, or THMPT) that is replaced by an asterisk. The map contains carbon utilization pathways of glycolysis (map00010), pentose phosphate pathway (map00030), and citrate cycle (map00020), and six known carbon fixation pathways (map00710 and map00720) as well as some pathways of methane metabolism (map00680). The six carbon fixation pathways are: (1) reductive pentose phosphate cycle (Calvin cycle) in plants and cyanobacteria that perform oxygenic photosynthesis, (2) reductive citrate cycle in photosynthetic green sulfur bacteria and some chemolithoautotrophs, (3) 3-hydroxypropionate bi-cycle in photosynthetic green nonsulfur bacteria, two variants of 4-hydroxybutyrate pathways in Crenarchaeota called (4) hydroxypropionate-hydroxybutyrate cycle and (5) dicarboxylate-hydroxybutyrate cycle, and (6) reductive acetyl-CoA pathway in methanogenic bacteria.

[Pentose phosphate pathway (Pentose phosphate cycle) (module M00004, complete in this genome)]
Step 1: beta-D-Glucose 6-phosphate => D-Glucono-1,5-lactone 6-phosphate. beta-D-Glucose 6-phosphate + NADP+ <=> D-Glucono-1,5-lactone 6-phosphate + NADPH + H+ (R02736, EC 1.1.1.363, 1.1.1.49). Catalysed by glucose-6-phosphate 1-dehydrogenase: R50912_19425, R50912_29065. Alternatively: beta-D-Glucose 6-phosphate + NAD+ <=> D-Glucono-1,5-lactone 6-phosphate + NADH + H+ (R10907, EC 1.1.1.363). Catalysed by glucose-6-phosphate 1-dehydrogenase: R50912_19425, R50912_29065.
Step 2: D-Glucono-1,5-lactone 6-phosphate => 6-Phospho-D-gluconate. D-Glucono-1,5-lactone 6-phosphate + H2O <=> 6-Phospho-D-gluconate (R02035, EC 3.1.1.31). Catalysed by 6-phosphogluconolactonase: R50912_02305, R50912_15135.
Step 3: 6-Phospho-D-gluconate => D-Ribulose 5-phosphate. 6-Phospho-D-gluconate + NADP+ <=> D-Ribulose 5-phosphate + CO2 + NADPH + H+ (R01528, EC 1.1.1.44). Catalysed by 6-phosphogluconate dehydrogenase: R50912_14595, R50912_19420. Alternatively: 6-Phospho-D-gluconate + NAD+ <=> D-Ribulose 5-phosphate + CO2 + NADH + H+ (R10221, EC 1.1.1.343). Catalysed by 6-phosphogluconate dehydrogenase: R50912_14595, R50912_19420.
Step 4: D-Ribulose 5-phosphate <=> D-Xylulose 5-phosphate (R01529, EC 5.1.3.1). Catalysed by ribulose-phosphate 3-epimerase: R50912_14910.
Step 5: From the product of step 3: D-Ribulose 5-phosphate <=> D-Ribose 5-phosphate. D-Ribose 5-phosphate <=> D-Ribulose 5-phosphate (R01056, EC 5.3.1.6). Catalysed by ribose 5-phosphate isomerase A: R50912_15200.
Step 6: D-Ribose 5-phosphate + D-Xylulose 5-phosphate <=> Sedoheptulose 7-phosphate + D-Glyceraldehyde 3-phosphate. Sedoheptulose 7-phosphate + D-Glyceraldehyde 3-phosphate <=> D-Ribose 5-phosphate + D-Xylulose 5-phosphate (R01641, EC 2.2.1.1). Catalysed by transketolase: R50912_06450.
Step 7: Sedoheptulose 7-phosphate + D-Glyceraldehyde 3-phosphate <=> D-Erythrose 4-phosphate + D-Fructose 6-phosphate (R08575, EC 2.2.1.2). Catalysed by transaldolase: R50912_15180.
Step 8: D-Erythrose 4-phosphate + D-Xylulose 5-phosphate <=> D-Fructose 6-phosphate + D-Glyceraldehyde 3-phosphate. D-Fructose 6-phosphate + D-Glyceraldehyde 3-phosphate <=> D-Erythrose 4-phosphate + D-Xylulose 5-phosphate (R01067, EC 2.2.1.1). Catalysed by transketolase: R50912_06450.
Step 9: D-Fructose 6-phosphate <=> alpha-D-Glucose 6-phosphate. alpha-D-Glucose 6-phosphate <=> D-Fructose 6-phosphate (R13199, EC 5.3.1.9). Catalysed by glucose-6-phosphate isomerase: R50912_06490.
Step 10: alpha-D-Glucose 6-phosphate <=> beta-D-Glucose 6-phosphate (R02739, EC 5.3.1.9). Catalysed by glucose-6-phosphate isomerase: R50912_06490.

[Glycolysis (Embden-Meyerhof pathway), glucose => pyruvate (module M00001, complete in this genome)]
Step 1: alpha-D-Glucose => alpha-D-Glucose 6-phosphate. ATP + alpha-D-Glucose <=> ADP + alpha-D-Glucose 6-phosphate (R01786, EC 2.7.1.2). Catalysed by glucokinase: R50912_00830, R50912_16180.
Step 2: alpha-D-Glucose 6-phosphate <=> D-Fructose 6-phosphate. Reaction R13199 (R50912_06490), as in step 9 of module M00004.
Step 3: D-Fructose 6-phosphate => D-Fructose 1,6-bisphosphate. ATP + D-Fructose 6-phosphate <=> ADP + D-Fructose 1,6-bisphosphate (R00756, EC 2.7.1.11). Catalysed by 6-phosphofructokinase 1: R50912_12325; 6-phosphofructokinase 2: R50912_09670.
Step 4: D-Fructose 1,6-bisphosphate <=> Glycerone phosphate + D-Glyceraldehyde 3-phosphate (R01068, EC 4.1.2.13). Catalysed by fructose-bisphosphate aldolase, class I: R50912_11385; fructose-bisphosphate aldolase, class II: R50912_00585.
Step 5: Glycerone phosphate <=> D-Glyceraldehyde 3-phosphate. D-Glyceraldehyde 3-phosphate <=> Glycerone phosphate (R01015, EC 5.3.1.1). Catalysed by triosephosphate isomerase (TIM): tpiA (R50912_00900).
Step 6: D-Glyceraldehyde 3-phosphate <=> 3-Phospho-D-glyceroyl phosphate. D-Glyceraldehyde 3-phosphate + Orthophosphate + NAD+ <=> 3-Phospho-D-glyceroyl phosphate + NADH + H+ (R01061, EC 1.2.1.12). Catalysed by glyceraldehyde 3-phosphate dehydrogenase (phosphorylating): R50912_00890.
Step 7: 3-Phospho-D-glyceroyl phosphate <=> 3-Phospho-D-glycerate. ATP + 3-Phospho-D-glycerate <=> ADP + 3-Phospho-D-glyceroyl phosphate (R01512, EC 2.7.2.3). Catalysed by phosphoglycerate kinase: pgk (R50912_00895).
Step 8: 3-Phospho-D-glycerate <=> 2-Phospho-D-glycerate. 2-Phospho-D-glycerate <=> 3-Phospho-D-glycerate (R01518, EC 5.4.2.11, 5.4.2.12). Catalysed by 2,3-bisphosphoglycerate-dependent phosphoglycerate mutase: R50912_04040, R50912_05900, gpmA (R50912_28145); 2,3-bisphosphoglycerate-independent phosphoglycerate mutase: R50912_00905; 2,3-bisphosphoglycerate-dependent phosphoglycerate mutase: R50912_05725.
Step 9: 2-Phospho-D-glycerate <=> Phosphoenolpyruvate. 2-Phospho-D-glycerate <=> Phosphoenolpyruvate + H2O (R00658, EC 4.2.1.11). Catalysed by enolase 1/2/3: eno (R50912_00910).
Step 10: Phosphoenolpyruvate => Pyruvate. ATP + Pyruvate <=> ADP + Phosphoenolpyruvate (R00200, EC 2.7.1.40). Catalysed by pyruvate kinase: R50912_01660, R50912_10930.

[Citrate cycle (TCA cycle, Krebs cycle) (module M00009, complete in this genome)]
Step 1: Acetyl-CoA + Oxaloacetate <=> Citrate. Citrate + CoA <=> Acetyl-CoA + H2O + Oxaloacetate (R00351, EC 2.3.3.1, 2.3.3.5). Catalysed by citrate synthase: R50912_15510; 2-methylcitrate synthase: R50912_10960.
Step 2: Citrate => Isocitrate. Citrate <=> cis-Aconitate + H2O (R01325, EC 4.2.1.3). Catalysed by aconitate hydratase A / 2-methylisocitrate dehydratase: R50912_03195. Then: Isocitrate <=> cis-Aconitate + H2O (R01900, EC 4.2.1.3). Catalysed by aconitate hydratase A / 2-methylisocitrate dehydratase: R50912_03195. Alternatively: Citrate <=> Isocitrate (R01324, EC 4.2.1.3). Catalysed by aconitate hydratase A / 2-methylisocitrate dehydratase: R50912_03195.
Step 3: Isocitrate => 2-Oxoglutarate. Isocitrate + NADP+ <=> Oxalosuccinate + NADPH + H+ (R01899, EC 1.1.1.42). Catalysed by isocitrate dehydrogenase: R50912_10965. Then: Oxalosuccinate <=> 2-Oxoglutarate + CO2 (R00268, EC 1.1.1.42). Catalysed by isocitrate dehydrogenase: R50912_10965. Alternatively: Isocitrate + NADP+ <=> 2-Oxoglutarate + CO2 + NADPH + H+ (R00267, EC 1.1.1.42). Catalysed by isocitrate dehydrogenase: R50912_10965.
Step 4: 2-Oxoglutarate + Enzyme N6-(lipoyl)lysine => [Dihydrolipoyllysine-residue succinyltransferase] S-succinyldihydrolipoyllysine. 2-Oxoglutarate + Thiamin diphosphate <=> 3-Carboxy-1-hydroxypropyl-ThPP + CO2 (R00621, EC 1.2.4.2). Catalysed by 2-oxoglutarate dehydrogenase E1 component: R50912_02070. Then: 3-Carboxy-1-hydroxypropyl-ThPP + Enzyme N6-(lipoyl)lysine <=> [Dihydrolipoyllysine-residue succinyltransferase] S-succinyldihydrolipoyllysine + Thiamin diphosphate (R03316, EC 1.2.4.2). Catalysed by 2-oxoglutarate dehydrogenase E1 component: R50912_02070. Alternatively: 2-Oxoglutarate + Enzyme N6-(lipoyl)lysine <=> [Dihydrolipoyllysine-residue succinyltransferase] S-succinyldihydrolipoyllysine + CO2 (R01700, EC 1.2.4.2). Catalysed by 2-oxoglutarate dehydrogenase E1 component: R50912_02070.
Step 5: [Dihydrolipoyllysine-residue succinyltransferase] S-succinyldihydrolipoyllysine => Succinyl-CoA + Enzyme N6-(dihydrolipoyl)lysine. Succinyl-CoA + Enzyme N6-(dihydrolipoyl)lysine <=> CoA + [Dihydrolipoyllysine-residue succinyltransferase] S-succinyldihydrolipoyllysine (R02570, EC 2.3.1.61). Catalysed by 2-oxoglutarate dehydrogenase E2 component (dihydrolipoamide succinyltransferase): R50912_02065.
Step 6: Enzyme N6-(dihydrolipoyl)lysine => Enzyme N6-(lipoyl)lysine. Enzyme N6-(dihydrolipoyl)lysine + NAD+ <=> Enzyme N6-(lipoyl)lysine + NADH + H+ (R07618, EC 1.8.1.4). Catalysed by dihydrolipoyl dehydrogenase: R50912_18825, R50912_22625.
Step 7: Succinyl-CoA <=> Succinate. ATP + Succinate + CoA <=> ADP + Orthophosphate + Succinyl-CoA (R00405, EC 6.2.1.5). Catalysed by succinyl-CoA synthetase alpha subunit: R50912_20075; succinyl-CoA synthetase beta subunit: sucC (R50912_20080).
Step 8: Succinate <=> Fumarate. Quinone + Succinate <=> Hydroquinone + Fumarate (R02164, EC 1.3.5.1). Catalysed by succinate dehydrogenase flavoprotein subunit: sdhA (R50912_28245); succinate dehydrogenase iron-sulfur subunit: sdhB (R50912_28240); succinate dehydrogenase cytochrome b subunit: R50912_28250.
Step 9: Fumarate <=> (S)-Malate. (S)-Malate <=> Fumarate + H2O (R01082, EC 4.2.1.2). Catalysed by fumarate hydratase, class I: R50912_11025.
Step 10: (S)-Malate => Oxaloacetate. (S)-Malate + NAD+ <=> Oxaloacetate + NADH + H+ (R00342, EC 1.1.1.37). Catalysed by malate dehydrogenase: R50912_10970. Alternatively: (S)-Malate + Quinone <=> Oxaloacetate + Hydroquinone (R00361, EC 1.1.5.4). Catalysed by malate dehydrogenase (quinone): R50912_33690.

[Formaldehyde assimilation, ribulose monophosphate pathway (module M00345, complete in this genome)]
Step 1: D-Ribulose 5-phosphate + Formaldehyde <=> D-arabino-Hex-3-ulose 6-phosphate (R05338, EC 4.1.2.43). Catalysed by 3-hexulose-6-phosphate synthase: R50912_32680.
Step 2: D-arabino-Hex-3-ulose 6-phosphate <=> D-Fructose 6-phosphate (R05339, EC 5.3.1.27). Catalysed by 6-phospho-3-hexuloisomerase: R50912_32675.
Step 3: D-Fructose 6-phosphate => D-Fructose 1,6-bisphosphate. Reaction R00756 (R50912_12325, R50912_09670), as in step 3 of module M00001.
Step 4: D-Fructose 1,6-bisphosphate <=> D-Glyceraldehyde 3-phosphate. Reaction R01068 (R50912_11385, R50912_00585), as in step 4 of module M00001.

[Glycine cleavage system (module M00621, complete in this genome)]
Step 1: Glycine + Lipoylprotein <=> [Protein]-S8-aminomethyldihydrolipoyllysine + CO2 (R03425, EC 1.4.4.2). Catalysed by glycine cleavage system P protein (glycine dehydrogenase) subunit 1: R50912_31250; glycine cleavage system P protein (glycine dehydrogenase) subunit 2: R50912_31255.
Step 2: [Protein]-S8-aminomethyldihydrolipoyllysine + Tetrahydrofolate <=> Dihydrolipoylprotein + 5,10-Methylenetetrahydrofolate + Ammonia (R04125, EC 2.1.2.10). Catalysed by glycine cleavage system T protein (aminomethyltransferase): R50912_31245.
Step 3: Dihydrolipoylprotein => Lipoylprotein. Dihydrolipoylprotein + NAD+ <=> Lipoylprotein + NADH + H+ (R03815, EC 1.8.1.4). Catalysed by dihydrolipoyl dehydrogenase: R50912_18825, R50912_22625.
Step 4: From the substrate of step 2: Glycine + Tetrahydrofolate => Ammonia + 5,10-Methylenetetrahydrofolate. Glycine + Tetrahydrofolate + NAD+ <=> 5,10-Methylenetetrahydrofolate + Ammonia + CO2 + NADH + H+ (R01221, EC 1.4.1.27). Catalysed by glycine cleavage system P protein (glycine dehydrogenase) subunit 1: R50912_31250; glycine cleavage system P protein (glycine dehydrogenase) subunit 2: R50912_31255; dihydrolipoyl dehydrogenase: R50912_18825, R50912_22625; glycine cleavage system T protein (aminomethyltransferase): R50912_31245; glycine cleavage system H protein: R50912_31240.

[Serine biosynthesis, glycerate-3P => serine (module M00020, complete in this genome)]
Step 1: 3-Phospho-D-glycerate => 3-Phosphonooxypyruvate. 3-Phospho-D-glycerate + NAD+ <=> 3-Phosphonooxypyruvate + NADH + H+ (R01513, EC 1.1.1.95). Catalysed by D-3-phosphoglycerate dehydrogenase / 2-oxoglutarate reductase: R50912_22075.
Step 2: 3-Phosphonooxypyruvate => O-Phospho-L-serine. O-Phospho-L-serine + 2-Oxoglutarate <=> 3-Phosphonooxypyruvate + L-Glutamate (R04173, EC 2.6.1.52). Catalysed by phosphoserine aminotransferase: R50912_09810.
Step 3: O-Phospho-L-serine => L-Serine. O-Phospho-L-serine + H2O <=> L-Serine + Orthophosphate (R00582, EC 3.1.3.3). Catalysed by phosphoserine phosphatase: R50912_18940.

[Cysteine biosynthesis, serine => cysteine (module M00021, complete in this genome)]
Step 1: L-Serine => O-Acetyl-L-serine. L-Serine + Acetyl-CoA <=> O-Acetyl-L-serine + CoA (R00586, EC 2.3.1.30). Catalysed by serine O-acetyltransferase: R50912_30925.
Step 2: O-Acetyl-L-serine + Hydrogen sulfide => L-Cysteine. O-Acetyl-L-serine + Hydrogen sulfide <=> L-Cysteine + Acetate (R00897, EC 2.5.1.47). Catalysed by cysteine synthase: R50912_00335, R50912_14060.

[Phosphate acetyltransferase-acetate kinase pathway, acetyl-CoA => acetate (module M00579, complete in this genome)]
Step 1: Acetyl-CoA <=> Acetyl phosphate. Acetyl-CoA + Orthophosphate <=> CoA + Acetyl phosphate (R00230, EC 2.3.1.8). Catalysed by putative phosphotransacetylase: R50912_19595.
Step 2: Acetyl phosphate <=> Acetate. ATP + Acetate <=> ADP + Acetyl phosphate (R00315, EC 2.7.2.1). Catalysed by acetate kinase: R50912_21675.

[Reductive pentose phosphate cycle (Calvin cycle) (module M00165, partly present)]
Step 1: CO2 + D-Ribulose 1,5-bisphosphate => 3-Phospho-D-glycerate. Reaction R00024. No gene is listed for this step.
Step 2: 3-Phospho-D-glycerate <=> 3-Phospho-D-glyceroyl phosphate. Reaction R01512 (pgk), as in step 7 of module M00001.
Step 3: 3-Phospho-D-glyceroyl phosphate <=> D-Glyceraldehyde 3-phosphate. Reaction R01061 (R50912_00890), as in step 6 of module M00001.
Step 4: D-Glyceraldehyde 3-phosphate <=> Glycerone phosphate. Reaction R01015 (tpiA), as in step 5 of module M00001.
Step 5: D-Glyceraldehyde 3-phosphate + Glycerone phosphate <=> D-Fructose 1,6-bisphosphate. Reaction R01068 (R50912_11385, R50912_00585), as in step 4 of module M00001.
Step 6: D-Fructose 1,6-bisphosphate => D-Fructose 6-phosphate. D-Fructose 1,6-bisphosphate + H2O <=> D-Fructose 6-phosphate + Orthophosphate (R00762, EC 3.1.3.11). Catalysed by fructose-1,6-bisphosphatase II: glpX (R50912_05605).
Step 7: D-Fructose 6-phosphate + D-Glyceraldehyde 3-phosphate <=> D-Erythrose 4-phosphate + D-Xylulose 5-phosphate. Reaction R01067 (R50912_06450), as in step 8 of module M00004.
Step 8: D-Erythrose 4-phosphate + Glycerone phosphate => Sedoheptulose 1,7-bisphosphate. Sedoheptulose 1,7-bisphosphate <=> Glycerone phosphate + D-Erythrose 4-phosphate (R01829, EC 4.1.2.13). Catalysed by fructose-bisphosphate aldolase, class I: R50912_11385; fructose-bisphosphate aldolase, class II: R50912_00585.
Step 9: From the product of step 7: D-Erythrose 4-phosphate + D-Fructose 6-phosphate <=> Sedoheptulose 7-phosphate + D-Glyceraldehyde 3-phosphate. Reaction R08575 (R50912_15180), as in step 7 of module M00004.
Step 10: From the product of step 8: Sedoheptulose 1,7-bisphosphate => Sedoheptulose 7-phosphate. Reaction R01845. No gene is listed for this step.
Step 11: Sedoheptulose 7-phosphate + D-Glyceraldehyde 3-phosphate <=> D-Ribose 5-phosphate + D-Xylulose 5-phosphate. Reaction R01641 (R50912_06450), as in step 6 of module M00004.
Step 12: D-Ribose 5-phosphate <=> D-Ribulose 5-phosphate. Reaction R01056 (R50912_15200), as in step 5 of module M00004.
Step 13: From the product of step 11: D-Xylulose 5-phosphate <=> D-Ribulose 5-phosphate. Reaction R01529 (R50912_14910), as in step 4 of module M00004.
Step 14: D-Ribulose 5-phosphate => D-Ribulose 1,5-bisphosphate. Reaction R01523. No gene is listed for this step.

[Semi-phosphorylative Entner-Doudoroff pathway, gluconate => glycerate-3P (module M00308, partly present)]
Step 1: D-Gluconic acid => 2-Dehydro-3-deoxy-D-gluconate. Reaction R01538. No gene is listed for this step.
Step 2: 2-Dehydro-3-deoxy-D-gluconate => 2-Dehydro-3-deoxy-6-phospho-D-gluconate. ATP + 2-Dehydro-3-deoxy-D-gluconate <=> ADP + 2-Dehydro-3-deoxy-6-phospho-D-gluconate (R01541, EC 2.7.1.45). Catalysed by 2-dehydro-3-deoxygluconokinase: R50912_09140, R50912_25995, R50912_29975.
Step 3: 2-Dehydro-3-deoxy-6-phospho-D-gluconate <=> D-Glyceraldehyde 3-phosphate + Pyruvate (R05605, EC 4.1.2.14). Catalysed by 2-dehydro-3-deoxyphosphogluconate aldolase / (4S)-4-hydroxy-2-oxoglutarate aldolase: R50912_25990.
Step 4: D-Glyceraldehyde 3-phosphate <=> 3-Phospho-D-glyceroyl phosphate. Reaction R01061 (R50912_00890), as in step 6 of module M00001.
Step 5: 3-Phospho-D-glyceroyl phosphate <=> 3-Phospho-D-glycerate. Reaction R01512 (pgk), as in step 7 of module M00001.

[Further reactions]
- Acetyl-CoA => Malonyl-CoA. ATP + Acetyl-CoA + HCO3- <=> ADP + Orthophosphate + Malonyl-CoA (R00742, EC 6.4.1.2). Catalysed by acetyl-CoA carboxylase, biotin carboxylase subunit: R50912_22785; acetyl-CoA carboxylase carboxyl transferase subunit alpha: R50912_10925; acetyl-CoA carboxylase carboxyl transferase subunit beta: R50912_10920; acetyl-CoA carboxylase biotin carboxyl carrier protein: R50912_22790.
- Acetoacetyl-CoA <=> Acetyl-CoA. 2 Acetyl-CoA <=> CoA + Acetoacetyl-CoA (R00238, EC 2.3.1.9). Catalysed by acetyl-CoA C-acetyltransferase: R50912_20735.
- Acetyl-CoA <=> Pyruvate. 2 Reduced ferredoxin + Acetyl-CoA + CO2 + 2 H+ <=> 2 Oxidized ferredoxin + Pyruvate + CoA (R01196, EC 1.2.7.1). Catalysed by pyruvate ferredoxin oxidoreductase alpha subunit: R50912_06570, R50912_19330; pyruvate ferredoxin oxidoreductase gamma subunit: R50912_06565.
- Phosphoenolpyruvate => Oxaloacetate. Orthophosphate + Oxaloacetate <=> H2O + Phosphoenolpyruvate + CO2 (R00345, EC 4.1.1.31). Catalysed by phosphoenolpyruvate carboxylase: R50912_30365.
- (R)-3-Hydroxybutanoyl-CoA <=> Crotonoyl-CoA. (R)-3-Hydroxybutanoyl-CoA <=> Crotonoyl-CoA + H2O (R03027, EC 4.2.1.55). Catalysed by 3-hydroxybutyryl-CoA dehydratase: R50912_20725.
- Hydrogen peroxide => Oxygen. 2 Hydrogen peroxide <=> Oxygen + 2 H2O (R00009, EC 1.11.1.6). Catalysed by catalase: R50912_04350, R50912_33110.
- Glyoxylate + L-Glutamate => 2-Oxoglutarate + Glycine. Glycine + 2-Oxoglutarate <=> Glyoxylate + L-Glutamate (R00372, EC 2.6.1.44). Catalysed by alanine-glyoxylate transaminase / (R)-3-amino-2-methylpropionate-pyruvate transaminase: R50912_02590.
- Glyoxylate => Glycine. L-Alanine + Glyoxylate <=> Pyruvate + Glycine (R00369, EC 2.6.1.44). Catalysed by alanine-glyoxylate transaminase / (R)-3-amino-2-methylpropionate-pyruvate transaminase: R50912_02590.
- Glycine => L-Serine. 5,10-Methylenetetrahydrofolate + Glycine + H2O <=> Tetrahydrofolate + L-Serine (R00945, EC 2.1.2.1). Catalysed by glycine hydroxymethyltransferase: R50912_31770.
- (S)-Malate <=> Pyruvate. (S)-Malate + NAD+ <=> Pyruvate + CO2 + NADH + H+ (R00214, EC 1.1.1.38). Catalysed by malate dehydrogenase (oxaloacetate-decarboxylating): R50912_13935.
- Acetate => Acetyl-CoA. ATP + Acetate + CoA <=> AMP + Diphosphate + Acetyl-CoA (R00235, EC 6.2.1.1). Catalysed by acetyl-CoA synthetase: R50912_04230, R50912_14680.
- Formate + Tetrahydrofolate => 10-Formyltetrahydrofolate. Tetrahydrofolate + Formate + ATP <=> ADP + Orthophosphate + 10-Formyltetrahydrofolate (R00943, EC 6.3.4.3). Catalysed by formate--tetrahydrofolate ligase: R50912_31990.
- 10-Formyltetrahydrofolate => 5,10-Methenyltetrahydrofolate. 5,10-Methenyltetrahydrofolate + H2O <=> 10-Formyltetrahydrofolate + H+ (R01655, EC 3.5.4.9). Catalysed by methylenetetrahydrofolate dehydrogenase (NADP+) / methenyltetrahydrofolate cyclohydrolase: R50912_22760.
- 5,10-Methenyltetrahydrofolate => 5,10-Methylenetetrahydrofolate. 5,10-Methylenetetrahydrofolate + NADP+ <=> 5,10-Methenyltetrahydrofolate + NADPH (R01220, EC 1.5.1.5). Catalysed by methylenetetrahydrofolate dehydrogenase (NADP+) / methenyltetrahydrofolate cyclohydrolase: R50912_22760.
- 3-Oxopropanoate => Acetyl-CoA. 3-Oxopropanoate + CoA + NAD+ <=> Acetyl-CoA + CO2 + NADH + H+ (R00705, EC 1.2.1.18, 1.2.1.27). Catalysed by malonate-semialdehyde dehydrogenase (acetylating) / methylmalonate-semialdehyde dehydrogenase: R50912_08290, R50912_32315.
- 3-Oxopropanoate => Acetyl-CoA. 3-Oxopropanoate + CoA + NADP+ <=> Acetyl-CoA + CO2 + NADPH + H+ (R00706, EC 1.2.1.18). Catalysed by malonate-semialdehyde dehydrogenase (acetylating) / methylmalonate-semialdehyde dehydrogenase: R50912_08290, R50912_32315.
- D-Ribose 5-phosphate <=> 5-Phospho-alpha-D-ribose 1-diphosphate. ATP + D-Ribose 5-phosphate <=> AMP + 5-Phospho-alpha-D-ribose 1-diphosphate (R01049, EC 2.7.6.1). Catalysed by ribose-phosphate pyrophosphokinase: R50912_00195, R50912_00795.
- (Z)-But-2-ene-1,2,3-tricarboxylate <=> (2S,3R)-3-Hydroxybutane-1,2,3-tricarboxylate. (2S,3R)-3-Hydroxybutane-1,2,3-tricarboxylate <=> (Z)-But-2-ene-1,2,3-tricarboxylate + H2O (R04425, EC 4.2.1.99). Catalysed by aconitate hydratase A / 2-methylisocitrate dehydratase: R50912_03195.
- Pyruvate => Acetyl-CoA. Pyruvate + CoA + NAD+ <=> Acetyl-CoA + CO2 + NADH + H+ (R00209, EC 1.2.1.104). Catalysed by pyruvate dehydrogenase E1 component subunit alpha: R50912_18840; pyruvate dehydrogenase E1 component subunit beta: R50912_18835; dihydrolipoyl dehydrogenase: R50912_18825, R50912_22625; pyruvate dehydrogenase E2 component (dihydrolipoyllysine-residue acetyltransferase): R50912_18830.
- Crotonoyl-CoA => Butanoyl-CoA. Butanoyl-CoA + NAD+ <=> Crotonoyl-CoA + NADH + H+ (R01171, EC 1.3.1.44). Catalysed by enoyl-[acyl-carrier protein] reductase / trans-2-enoyl-CoA reductase (NAD+): R50912_15470, R50912_26500.
- (S)-3-Hydroxybutanoyl-CoA <=> Acetoacetyl-CoA. (S)-3-Hydroxybutanoyl-CoA + NADP+ <=> Acetoacetyl-CoA + NADPH + H+ (R01976, EC 1.1.1.157). Catalysed by 3-hydroxybutyryl-CoA dehydrogenase: R50912_21680.
- 2-Oxoglutarate => Succinyl-CoA. 2-Oxoglutarate + CoA + NAD+ <=> Succinyl-CoA + CO2 + NADH + H+ (R08549, EC 1.2.1.105). Catalysed by 2-oxoglutarate dehydrogenase E1 component: R50912_02070; dihydrolipoyl dehydrogenase: R50912_18825, R50912_22625; 2-oxoglutarate dehydrogenase E2 component (dihydrolipoamide succinyltransferase): R50912_02065.
- alpha-D-Glucose 6-phosphate <=> beta-D-Fructose 6-phosphate (R02740, EC 5.3.1.9). Catalysed by glucose-6-phosphate isomerase: R50912_06490.
- L-Serine => Ammonia + Pyruvate. L-Serine <=> Pyruvate + Ammonia (R00220, EC 4.3.1.17, 4.3.1.19). Catalysed by L-serine dehydratase: R50912_02370, R50912_02375, R50912_16285; threonine dehydratase: R50912_03490.
- D-Gluconic acid => 6-Phospho-D-gluconate. ATP + D-Gluconic acid <=> ADP + 6-Phospho-D-gluconate (R01737, EC 2.7.1.12). Catalysed by gluconokinase: R50912_00745.
- Formaldehyde => Formate. S-(Hydroxymethyl)glutathione + NAD+ <=> S-Formylglutathione + NADH + H+ (R06983, EC 1.1.1.284). Catalysed by S-(hydroxymethyl)glutathione dehydrogenase / alcohol dehydrogenase: R50912_18370.

[Modules complete in this genome]
- Serine biosynthesis, glycerate-3P => serine (M00020)
- Cysteine biosynthesis, serine => cysteine (M00021)
- Formaldehyde assimilation, ribulose monophosphate pathway (M00345)
- Citrate cycle, first carbon oxidation, oxaloacetate => 2-oxoglutarate (M00010)
- Citrate cycle, second carbon oxidation, 2-oxoglutarate => oxaloacetate (M00011)
- Glycolysis, core module involving three-carbon compounds (M00002)
- Pentose phosphate pathway (Pentose phosphate cycle) (M00004)
- PRPP biosynthesis, ribose-5P => PRPP (M00005)
- Pentose phosphate pathway, oxidative phase, glucose-6P => ribulose-5P (M00006)
- Glycolysis (Embden-Meyerhof pathway), glucose => pyruvate (M00001)
- Pentose phosphate pathway, non-oxidative phase, fructose-6P => ribose-5P (M00007)
- Citrate cycle (TCA cycle, Krebs cycle) (M00009)
- Glycine cleavage system (M00621)
- Phosphate acetyltransferase-acetate kinase pathway, acetyl-CoA => acetate (M00579)
- Pentose phosphate pathway, archaea, fructose-6P => ribose-5P (M00580)
- CAM (Crassulacean acid metabolism), dark (M00168)
- Pyruvate oxidation, pyruvate => acetyl-CoA (M00307)
